One subsystem of 588.252 (emmamglass/ProbioticsAndWomensHealth), a genome-scale metabolic model of Providencia stuartii: 13 reactions and 23 genes.
The model file names no subsystems; reactions are grouped by the subsystem or pathway that their identifiers have in BiGG, VMH, KEGG or MetaCyc, so a group may be only a fragment of its pathway.
Gene identifiers with a prefix, such as pvc:G3341_09590, appear to be sequence matches in KEGG and can belong to other species.

1. Protein-N(pai)-phosphohistidine:sugar N(pai)-phosphotransferase, EC 2.7.1.69
   beta-D-Mannose + Protein N-pros-phosphohistidine <=> D-mannose-6-phosphate + Protein histidine  (cytosol)
   Genes: pvc:G3341_09590 or pvc:G3341_09595 or pvc:G3341_09585 or lzh:D1B17_12095

2. D-mannose-6-phosphate aldose-ketose-isomerase, EC 5.3.1.8
   D-mannose-6-phosphate <=> 6-O-phosphonato-beta-D-fructofuranose  (cytosol)
   Genes: pvc:G3341_10140

3. ATP:D-fructose 6-phosphotransferase, EC 2.7.1.1, 2.7.1.4
   ATP + D-Fructose <=> ADP + H+ + 6-O-phosphonato-beta-D-fructofuranose  (cytosol)
   Genes: pvc:G3341_04860 or pvc:G3341_03290

4. D-Mannitol-1-Phosphate:Nad+ 5-Oxidoreductase, EC 1.1.1.140
   D-mannitol-1-phosphate + NAD <=> NADH + H+ + 6-O-phosphonato-beta-D-fructofuranose  (cytosol)
   Genes: pvc:G3341_07620

5. Protein-N(pai)-phosphohistidine:sugar N(pai)-phosphotransferase, EC 2.7.1.69
   D-Mannitol + Protein N-pros-phosphohistidine <=> 1-O-phosphonato-D-mannitol + Protein histidine  (cytosol)
   Genes: pvc:G3341_07615 or dat:HRM2_08670

6. Protein-N(pai)-phosphohistidine:sugar N(pai)-phosphotransferase, EC 2.7.1.69
   D-Fructose + Protein N-pros-phosphohistidine <=> D-fructose-1-phosphate + Protein histidine  (cytosol)
   Genes: crx:CRECT_1700 or lng:BSQ50_04885

7. Fructose-1-Phosphate Kinase, EC 2.7.1.56
   D-fructose-1-phosphate + ATP <=> D-fructose-1,6-bisphosphate + ADP + H+  (cytosol)
   Genes: pvc:G3341_08800

8. D-Fructose 1-phosphate D-glyceraldehyde-3-phosphate-lyase, EC 4.1.2.13
   D-fructose-1-phosphate <=> D-Glyceraldehyde + Glycerone-phosphate  (cytosol)
   Genes: pvc:G3341_03745 or pvc:G3341_09255 or pvc:G3341_00515

9. L-Fuculose-1-Phosphate Lactaldehyde-Lyase, EC 4.1.2.17
   L-Fuculose1-phosphate <=> L-Lactaldehyde + Glycerone-phosphate  (cytosol)
   Genes: sdp:NCTC12225_00394

10. beta-D-Fructan fructohydrolase, EC 3.2.1.80
   Levan + H2O <=> D-Fructose  (cytosol)
   Genes: pri:PRIO_1686 or marf:CJ739_2575

11. D-Allose-6-Phosphate Aldose-Ketose-Isomerase, EC 5.3.1.-
   D-Allose 6-phosphate <=> Allulose 6-phosphate  (cytosol)
   Genes: hor:Hore_17930 or pcay:FRD00_24375

12. Mannose-1-Phosphate Guanylyltransferase, EC 2.7.7.13
   D-Mannose1-phosphate + GTP => GDP-mannose + PPi  (cytosol)
   Genes: ful:C4N20_04100

13. L-Rhamnonate hydro-lyase, EC 4.2.1.90
   L-Rhamnonate => 2-Dehydro-3-deoxy-L-rhamnonate + H2O  (cytosol)
   Genes: ppsc:EHS13_29125

Genes: pvc:G3341_09590, pvc:G3341_09595, pvc:G3341_09585, lzh:D1B17_12095, pvc:G3341_08800, pri:PRIO_1686, marf:CJ739_2575, pvc:G3341_07615, dat:HRM2_08670, pvc:G3341_04860, pvc:G3341_03290, crx:CRECT_1700, lng:BSQ50_04885, hor:Hore_17930, pcay:FRD00_24375, ful:C4N20_04100, ppsc:EHS13_29125, sdp:NCTC12225_00394, pvc:G3341_07620, pvc:G3341_03745, pvc:G3341_09255, pvc:G3341_00515, pvc:G3341_10140

Subsystem: Fructose and mannose metabolism